AGORA2 Escherichia coli 179100: Pentose and glucuronate interconversions
Organism: Escherichia coli 179100
32 reactions and 47 genes.

1. 2-dehydro-3-deoxy-D-pentonate aldolase
   2-Dehydro-3-deoxy-L-pentonate ⇌ glycolaldehyde + Pyruvate  (cytosol)
   Genes: WP_001198699.1

2. 2-Dehydro-3-deoxy-D-fuconate glycolaldehyde
   2-Dehydro-3-deoxy-D-fuconate ⇌ (R)-lactaldehyde + Pyruvate  (cytosol)
   Genes: WP_001198699.1

3. lacaldehyde reductase (R-propane-1,2-diol forming), EC 1.1.1.77
   H+ + (R)-lactaldehyde + NADH ⇌ (R)-propane-1,2-diol + NAD+  (cytosol)
   Genes: WP_000013588.1 or EC179100_RS09855

4. Lacaldehyde reductase (R-propane-1,2-diol forming), NADPH, EC 1.1.1.21
   H+ + (R)-lactaldehyde + NADPH ⇌ (R)-propane-1,2-diol + NADP+  (cytosol)
   Genes: WP_001058807.1

5. arabinose-5-phosphate isomerase, EC 5.3.1.13
   D-ribulose 5-phosphate(2-) ⇌ D-Arabinose 5-phosphate  (cytosol)
   Genes: EC179100_RS07700 or EC179100_RS09635

6. ATP:D-arabinose 5-phosphotransferase
   D-Arabinose + ATP ⇌ ADP + D-Arabinose 5-phosphate + H+  (cytosol)
   Genes: EC179100_RS05435

7. L-Arabitol:NAD+ 1-oxidoreductase
   L-arabinitol + NAD+ ⇌ L-arabinose + H+ + NADH  (cytosol)
   Genes: WP_001058807.1

8. L-arabinitol:NADP oxidoreductase, EC 1.1.1.21
   L-arabinitol + NADP+ ⇌ L-arabinose + H+ + NADPH  (cytosol)
   Genes: WP_001058807.1

9. L-arabinose isomerase, EC 5.3.1.4
   L-arabinose ⇌ L-Ribulose  (cytosol)
   Genes: (WP_001503815.1 or EC179100_RS24090) or (WP_001504307.1 or EC179100_RS14020 or EC179100_RS15955 or EC179100_RS13910)

10. altronate hydrolase, EC 4.2.1.7
   D-Altronate → 2-Dehydro-3-deoxy-D-gluconate + H2O  (cytosol)
   Genes: EC179100_RS08285

11. 2-dehydro-3-deoxygluconokinase, EC 2.7.1.178, 2.7.1.45
   2-Dehydro-3-deoxy-D-gluconate + ATP → 2-Dehydro-3-deoxy-D-gluconate 6-phosphate + ADP + H+  (cytosol)
   Genes: EC179100_RS06365

12. 2-deoxy-D-gluconate 3-dehydrogenase
   2-Dehydro-3-deoxy-D-gluconate + NAD+ ⇌ 2,5-Diketo-3-deoxy-D-gluconate + H+ + NADH  (cytosol)
   Genes: EC179100_RS09640 or WP_000603518.1

13. 2-deoxy-D-gluconate 3-dehydrogenase
   2-Deoxy-D-gluconate + NAD+ ⇌ 3-Dehydro-2-deoxy-D-gluconate + H+ + NADH  (cytosol)
   Genes: WP_000603518.1 or EC179100_RS09640

14. D ribose aldose ketose isomerase
   D-ribose ⇌ D-ribulose  (cytosol)
   Genes: EC179100_RS17535

15. L-Galactono-1,4-lactone:oxygen 3-oxidoreductase
   L-Galactono-1,4-lactone + O2 ⇌ L-ascorbate + Hydrogen peroxide + H+  (cytosol)
   Genes: WP_000853970.1

16. D-Galactono-1,4-lactone hydroxyacylhydrolase
   gamma-D-Galactonolactone + H2O ⇌ D-Galactonate + H+  (cytosol)
   Genes: WP_000635545.1

17. ATP:D-galacturonate 1-phosphotransferase
   ATP + D-Galacturonate ⇌ ADP + D-Galacturonate 1-phosphate  (cytosol)
   Genes: WP_001295424.1

18. glucuronate isomerase (D-glucuronate), EC 5.3.1.12
   D-glucuronate ⇌ D-Fructuronate  (cytosol)
   Genes: EC179100_RS08280 or WP_000187441.1

19. Mannonate oxidoreductase, EC 1.1.1.57
   D-Mannonate + NAD+ ⇌ D-Fructuronate + H+ + NADH  (cytosol)
   Genes: (EC179100_RS16190 or WP_000527756.1 or EC179100_RS02180) or WP_001505032.1

20. glucuronate isomerase (D-galacturonate), EC 5.3.1.12
   D-Galacturonate ⇌ D-Tagaturonate  (cytosol)
   Genes: EC179100_RS08280 or WP_000187441.1

21. tagaturonate reductase, EC 1.1.1.58
   D-Altronate + NAD+ ⇌ H+ + NADH + D-Tagaturonate  (cytosol)
   Genes: WP_000854633.1 or EC179100_RS16320

22. 3-keto-L-gulonate 6-phosphate decarboxylase, EC 4.1.1.85
   3-keto-L-gulonate-6-phosphate + H+ → CO2 + L-Xylulose 5-phosphate  (cytosol)
   Genes: EC179100_RS02820

23. L-ribulose-5-phosphate 3-epimerase, EC 5.1.3.22, 5.-.-.-
   L-Ribulose 5-phosphate ⇌ L-Xylulose 5-phosphate  (cytosol)
   Genes: 1125652.3.3782_38.peg

24. D-mannonate hydrolyase, EC 4.2.1.8
   D-Mannonate → 2-Dehydro-3-deoxy-D-gluconate + H2O  (cytosol)
   Genes: WP_000438565.1 or EC179100_RS02185

25. ATP:D-ribulose-5-phosphate 1-phosphotransferase, EC 2.7.1.19
   ATP + D-ribulose 5-phosphate(2-) ⇌ ADP + H+ + D-Ribulose 1,5-bisphosphate  (cytosol)
   Genes: WP_001274680.1 or EC179100_RS01770

26. L-ribulose-phosphate 4-epimerase, EC 5.1.3.4
   L-Ribulose 5-phosphate ⇌ D-xylulose 5-phosphate(2-)  (cytosol)
   Genes: EC179100_RS24095 or WP_000888668.1 or WP_001504829.1

27. Rhamnulokinase, EC 2.7.1.5
   ATP + L-xylulose ⇌ ADP + H+ + L-Xylulose 1-phosphate  (cytosol)
   Genes: WP_000144050.1 or EC179100_RS04435

28. UDP-glucose 4,6-hydro-lyase (UDP-4-dehydro-6-deoxy-D-glucose-forming)
   UDPglucose ⇌ H2O + UDP-4-dehydro-6-deoxy-D-glucose  (cytosol)
   Genes: WP_000438565.1 or EC179100_RS02185

29. UDPglucoseNAD+ oxidoreductase, EC 1.1.1.22
   H2O + 2 NAD+ + UDPglucose ⇌ 3 H+ + 2 NADH + UDP-D-glucuronate  (cytosol)
   Genes: EC179100_RS14035 or WP_000704853.1

30. xylose isomerase, EC 5.3.1.5
   aldehydo-D-xylose ⇌ D-xylulose  (cytosol)
   Genes: (EC179100_RS06135 or WP_001426367.1) or (EC179100_RS03665 or WP_000790009.1)

31. 3-Dehydro-L-gulonate:NAD+ 2-oxidoreductase, EC 1.1.1.130
   3-dehydro-L-gulonate + NADP+ ⇌ (4R,5S)-4,5,6-trihydroxy-2,3-dioxohexanoate + H+ + NADPH  (cytosol)
   Genes: EC179100_RS06090 or EC179100_RS06090

32. 2,3 dioxo-L-gulonate reductase, EC 1.1.1.-
   (4R,5S)-4,5,6-trihydroxy-2,3-dioxohexanoate + H+ + NADH → 3-dehydro-L-gulonate + NAD+  (cytosol)
   Genes: EC179100_RS06090 or EC179100_RS06090

Genes: WP_001198699.1, EC179100_RS06090, EC179100_RS07700, EC179100_RS09635, WP_001058807.1, EC179100_RS08285, EC179100_RS05435, WP_001503815.1, EC179100_RS24090, WP_001504307.1, EC179100_RS14020, EC179100_RS15955, EC179100_RS13910, EC179100_RS06365, EC179100_RS09640, WP_000603518.1, EC179100_RS17535, WP_000853970.1, WP_000635545.1, WP_001295424.1, EC179100_RS08280, WP_000187441.1, EC179100_RS02820, WP_000013588.1, EC179100_RS09855, EC179100_RS16190, WP_000527756.1, EC179100_RS02180, WP_001505032.1, WP_000438565.1, EC179100_RS02185, WP_001274680.1, EC179100_RS01770, 1125652.3.3782_38.peg, EC179100_RS24095, WP_000888668.1, WP_001504829.1, WP_000144050.1, EC179100_RS04435, WP_000854633.1, EC179100_RS16320, EC179100_RS14035, WP_000704853.1, EC179100_RS06135, WP_001426367.1, EC179100_RS03665, WP_000790009.1